One subsystem of filtered-Reactions.tbl (DriesClose/Validation-PaRMMoSaHN), a genome-scale metabolic model of an organism or community that the file does not name: 26 reactions and 6 genes.

1. Glycerol:NAD+ oxidoreductase, EC 1.1.1.1
   NAD + Glycerol ⇌ H+ + NADH + D-Glyceraldehyde  (cytosol)
   Genes: MAHDIM_01965 or MAHDIM_02315 or MAHDIM_07010 or MAHDIM_10890 or MAHDIM_12250
   KEGG R01036; MetaNetX MNXR95709

2. Glycerol:NADP+ oxidoreductase, EC 1.1.1.21, 1.1.1.139
   NADP + Glycerol ⇌ H+ + NADPH + D-Glyceraldehyde  (cytosol)
   Genes: MAHDIM_01965 or MAHDIM_02315 or MAHDIM_07010 or MAHDIM_10890 or MAHDIM_12250
   KEGG R01041; MetaNetX MNXR95711

3. Xylitol:NADP+ oxidoreductase, EC 1.1.1.21, 1.1.1.139
   NADP + Xylitol ⇌ H+ + NADPH + Xylose  (cytosol)
   Genes: MAHDIM_01965 or MAHDIM_02315 or MAHDIM_07010 or MAHDIM_10890
   KEGG R01431; MetaNetX MNXR105261

4. L-Arabitol:NAD+ 1-oxidoreductase, EC 1.1.1.21, 1.1.1.139
   NAD + L-Lyxitol ⇌ H+ + NADH + L-Arabinose  (cytosol)
   Genes: MAHDIM_01965 or MAHDIM_02315 or MAHDIM_07010 or MAHDIM_10890
   KEGG R01758; MetaNetX MNXR107157

5. L-Arabitol:NADP+ 1-oxidoreductase, EC 1.1.1.21, 1.1.1.139
   NADP + L-Lyxitol ⇌ H+ + NADPH + L-Arabinose  (cytosol)
   Genes: MAHDIM_01965 or MAHDIM_02315 or MAHDIM_07010 or MAHDIM_10890
   KEGG R01759; MetaNetX MNXR107158

6. D-Glucitol:NADP+ 1-oxidoreductase, EC 1.1.1.21, 1.1.1.139
   NADP + Sorbitol ⇌ H+ + D-Glucose + NADPH  (cytosol)
   Genes: MAHDIM_01965 or MAHDIM_02315 or MAHDIM_07010 or MAHDIM_10890

7. Propane-1,2-diol:NAD+ 1-oxidoreductase, EC 1.1.1.21, 1.1.1.139
   NADP + 1,2-Propanediol ⇌ H+ + NADPH + Lactaldehyde  (cytosol)
   Genes: MAHDIM_01965 or MAHDIM_02315 or MAHDIM_07010 or MAHDIM_10250 or MAHDIM_10890
   KEGG R02259, R02577; MetaNetX MNXR107414

8. Lactaldehyde:NAD+ 1-oxidoreductase, EC 1.1.1.21, 1.1.1.139
   NAD + Lactaldehyde ⇌ H+ + NADH + 2-Oxopropanal  (cytosol)
   Genes: MAHDIM_01965 or MAHDIM_02315 or MAHDIM_07010 or MAHDIM_10890
   KEGG R02531, R10715; MetaNetX MNXR95715

9. (R)-Lactaldehyde:NAD+ oxidoreductase, EC 1.1.1.21, 1.1.1.139
   NAD + D-Lactaldehyde ⇌ H+ + NADH + 2-Oxopropanal  (cytosol)
   Genes: MAHDIM_01965 or MAHDIM_02315 or MAHDIM_07010 or MAHDIM_10890
   KEGG R02527; MetaNetX MNXR101008

10. Lactaldehyde:NAD+ 1-oxidoreductase, EC 1.1.1.21, 1.1.1.139
   NAD + L-Lactaldehyde ⇌ H+ + NADH + 2-Oxopropanal  (cytosol)
   Genes: MAHDIM_01965 or MAHDIM_02315 or MAHDIM_07010 or MAHDIM_10890

11. Alditol:NAD+ 1-oxidoreductase, EC 1.1.1.21, 1.1.1.139
   NAD + Alditol ⇌ H+ + NADH + Aldose  (cytosol)
   Genes: MAHDIM_01965 or MAHDIM_02315 or MAHDIM_07010 or MAHDIM_10890
   KEGG R02819; MetaNetX MNXR107749

12. Alditol:NADP+ 1-oxidoreductase, EC 1.1.1.21, 1.1.1.139
   NADP + Alditol ⇌ H+ + NADPH + Aldose  (cytosol)
   Genes: MAHDIM_01965 or MAHDIM_02315 or MAHDIM_07010 or MAHDIM_10890
   KEGG R02820; MetaNetX MNXR107750

13. galactitol:NAD+ 1-oxidoreductase, EC 1.1.1.21, 1.1.1.139
   H+ + NADH + Galactose ⇌ NAD + Dulcose  (cytosol)
   Genes: MAHDIM_01965 or MAHDIM_02315 or MAHDIM_07010 or MAHDIM_10890
   KEGG R01093; MetaNetX MNXR106821

14. galactitol:NADP+ 1-oxidoreductase, EC 1.1.1.21, 1.1.1.139
   H+ + NADPH + Galactose ⇌ NADP + Dulcose  (cytosol)
   Genes: MAHDIM_01965 or MAHDIM_02315 or MAHDIM_07010 or MAHDIM_10890
   KEGG R01095; MetaNetX MNXR100003

15. galactitol:NAD+ 1-oxidoreductase, EC 1.1.1.21, 1.1.1.139
   H+ + NADH + beta D-Galactose ⇌ NAD + Dulcose  (cytosol)
   Genes: MAHDIM_01965 or MAHDIM_02315 or MAHDIM_07010 or MAHDIM_10890

16. galactitol:NAD+ 1-oxidoreductase, EC 1.1.1.21, 1.1.1.139
   H+ + NADH + alpha-D-Galactose ⇌ NAD + Dulcose  (cytosol)
   Genes: MAHDIM_01965 or MAHDIM_02315 or MAHDIM_07010 or MAHDIM_10890

17. galactitol:NADP+ 1-oxidoreductase, EC 1.1.1.21, 1.1.1.139
   H+ + NADPH + beta D-Galactose ⇌ NADP + Dulcose  (cytosol)
   Genes: MAHDIM_01965 or MAHDIM_02315 or MAHDIM_07010 or MAHDIM_10890

18. galactitol:NADP+ 1-oxidoreductase, EC 1.1.1.21, 1.1.1.139
   H+ + NADPH + alpha-D-Galactose ⇌ NADP + Dulcose  (cytosol)
   Genes: MAHDIM_01965 or MAHDIM_02315 or MAHDIM_07010 or MAHDIM_10890

19. xylitol:NADP+ oxidoreductase, EC 1.1.1.21, 1.1.1.139
   NADP + Xylitol ⇌ H+ + NADPH + alpha-D-Xylose  (cytosol)
   Genes: MAHDIM_01965 or MAHDIM_02315 or MAHDIM_07010 or MAHDIM_10890

20. xylitol:NADP+ oxidoreductase, EC 1.1.1.21, 1.1.1.139
   NADP + Xylitol ⇌ H+ + NADPH + beta-D-Xylose  (cytosol)
   Genes: MAHDIM_01965 or MAHDIM_02315 or MAHDIM_07010 or MAHDIM_10890

21. L-Arabitol:NAD+ 1-oxidoreductase, EC 1.1.1.21, 1.1.1.139
   NAD + L-Lyxitol ⇌ H+ + NADH + beta-L-Arabinose  (cytosol)
   Genes: MAHDIM_01965 or MAHDIM_02315 or MAHDIM_07010 or MAHDIM_10890

22. L-Arabitol:NADP+ 1-oxidoreductase, EC 1.1.1.21, 1.1.1.139
   NADP + L-Lyxitol ⇌ H+ + NADPH + beta-L-Arabinose  (cytosol)
   Genes: MAHDIM_01965 or MAHDIM_02315 or MAHDIM_07010 or MAHDIM_10890

23. L-Arabitol:NAD+ 1-oxidoreductase, EC 1.1.1.21, 1.1.1.139
   NAD + L-Lyxitol ⇌ H+ + NADH + alpha-L-Arabinose  (cytosol)
   Genes: MAHDIM_01965 or MAHDIM_02315 or MAHDIM_07010 or MAHDIM_10890

24. L-Arabitol:NADP+ 1-oxidoreductase, EC 1.1.1.21, 1.1.1.139
   NADP + L-Lyxitol ⇌ H+ + NADPH + alpha-L-Arabinose  (cytosol)
   Genes: MAHDIM_01965 or MAHDIM_02315 or MAHDIM_07010 or MAHDIM_10890

25. Propane-1,2-diol:NAD+ 1-oxidoreductase, EC 1.1.1.21, 1.1.1.139
   NADP + (2S)-propane-1,2-diol ⇌ H+ + NADPH + L-Lactaldehyde  (cytosol)
   Genes: MAHDIM_01965 or MAHDIM_02315 or MAHDIM_07010 or MAHDIM_10250 or MAHDIM_10890

26. Propane-1,2-diol:NAD+ 1-oxidoreductase, EC 1.1.1.21, 1.1.1.139
   NADP + (R)-1,2-Propanediol ⇌ H+ + NADPH + D-Lactaldehyde  (cytosol)
   Genes: MAHDIM_01965 or MAHDIM_02315 or MAHDIM_07010 or MAHDIM_10890

Subsystem: D-arabinose degradation V